B_producta (DriesClose/Validation-PaRMMoSaHN): pentose phosphate pathway (non-oxidative branch)
Organism: an organism or community that the file does not name
13 reactions and 3 genes.

reaction | equation | compartment | EC | gene rule | PMID
rxn00777_c0: D-ribose-5-phosphate aldose-ketose-isomerase | ribose-5-phosphate <=> D-Ribulose5-phosphate | cytosol | 5.3.1.6 | OCPOBL_14460 | -
rxn01116_c0: D-Ribulose-5-phosphate 3-epimerase | D-Ribulose5-phosphate <=> D-Xylulose5-phosphate | cytosol | 5.1.3.1 | OCPOBL_02120 | -
rxn00785_c0: D-Fructose 6-phosphate:D-glyceraldehyde-3-phosphate glycolaldehyde transferase | D-fructose-6-phosphate + Glyceraldehyde3-phosphate <=> D-Xylulose5-phosphate + D-Erythrose4-phosphate | cytosol | 2.2.1.1 | - | -
rxn01200_c0: Sedoheptulose-7-phosphate:D-glyceraldehyde-3-phosphate glycolaldehyde transferase | Glyceraldehyde3-phosphate + Sedoheptulose7-phosphate <=> ribose-5-phosphate + D-Xylulose5-phosphate | cytosol | 2.2.1.1 | - | -
rxn04443_c0: sedoheptulose-7-phosphate:D-glyceraldehyde-3-phosphate glycolaldehydetransferase | ribose-5-phosphate + Aminofructose 6-phosphate <=> Sedoheptulose7-phosphate + Iminoerythrose 4-phosphate | cytosol | 2.2.1.1 | - | -
rxn01333_c0: sedoheptulose-7-phosphate:D-glyceraldehyde-3-phosphate glyceronetransferase | Glyceraldehyde3-phosphate + Sedoheptulose7-phosphate <=> D-fructose-6-phosphate + D-Erythrose4-phosphate | cytosol | 2.2.1.2 | OCPOBL_22925 | -
rxn15271_c0: beta-D-Fructose 6-phosphate:D-glyceraldehyde-3-phosphate glycolaldehyde transferase | Glyceraldehyde3-phosphate + 6-O-phosphonato-beta-D-fructofuranose <=> D-Xylulose5-phosphate + D-Erythrose4-phosphate | cytosol | 2.2.1.1 | - | -
rxn04676_c0: D-xylulose-5-phosphate:thiamin diphosphate glycolaldehydetransferase | TPP + D-Xylulose5-phosphate <=> Glyceraldehyde3-phosphate + 2-(1,2-Dihydroxyethyl)-TPP | cytosol | 2.2.1.1 | - | -
rxn15228_c0: Sedoheptulose-7-phosphate:D-glyceraldehyde-3-phosphate glycolaldehyde transferase | Glyceraldehyde3-phosphate + Sedoheptulose7-phosphate <=> D-Xylulose5-phosphate + alpha-D-Ribose 5-phosphate | cytosol | 2.2.1.1 | - | -
rxn15114_c0: D-ribose-5-phosphate aldose-ketose-isomerase | alpha-D-Ribose 5-phosphate <=> D-Ribulose5-phosphate | cytosol | 5.3.1.6 | OCPOBL_14460 | -
rxn15630_c0: sedoheptulose-7-phosphate:D-glyceraldehyde-3-phosphate glycolaldehydetransferase | Aminofructose 6-phosphate + alpha-D-Ribose 5-phosphate <=> Sedoheptulose7-phosphate + Iminoerythrose 4-phosphate | cytosol | 2.2.1.1 | - | -
rxn04678_c0: D-Sedoheptulose-7-phosphate:thiamin diphosphate glycolaldehydetransferase | TPP + Sedoheptulose7-phosphate <=> ribose-5-phosphate + 2-(1,2-Dihydroxyethyl)-TPP | cytosol | 2.2.1.1 | - | -
rxn15640_c0: D-Sedoheptulose-7-phosphate:thiamin diphosphate glycolaldehydetransferase | TPP + Sedoheptulose7-phosphate <=> 2-(1,2-Dihydroxyethyl)-TPP + alpha-D-Ribose 5-phosphate | cytosol | 2.2.1.1 | - | -

Genes: OCPOBL_14460, OCPOBL_02120, OCPOBL_22925